C_symbiosum (DriesClose/Validation-PaRMMoSaHN): anandamide biosynthesis II
Organism: an organism or community that the file does not name
4 reactions.

- CDPcholine + 1,2-Diacyl-sn-glycerol -> H+ + CMP + Lecithin in the cytosol. CDP-choline:1,2-diacyl-sn-glycerol cholinephosphotransferase (EC 2.7.8.2, 2.7.8.16), no gene assigned.
- CDPcholine + 1-Alkyl-2-acetyl-sn-glycerol <-> H+ + CMP + 2-Acetyl-1-alkyl-sn-glycero-3-phosphocholine in the cytosol. CDP-choline:1-alkyl-2-acetylglycerol cholinephosphotransferase (EC 2.7.8.2, 2.7.8.16), no gene assigned.
- CMP-2-trimethylaminoethylphosphonate + 1,2-Diacyl-sn-glycerol <-> H+ + CMP + Diacylglyceryl-2-trimethylaminoethylphosphonate in the cytosol. CMP-N-trimethyl-2-aminoethylphosphonate:1,2-diacylglycerol cholinephosphotransferase (EC 2.7.8.2, 2.7.8.16), no gene assigned.
- CDPcholine + 1-Alkyl-2-acylglycerol <-> H+ + CMP + 1-Radyl-2-acyl-sn-glycero-3-phosphocholine in the cytosol. rxn07266 (EC 2.7.8.2, 2.7.8.16), no gene assigned.